# Nucleotide metabolism - Xenorhabdus budapestensis
KEGG pathway xbu01232
Organism: Xenorhabdus budapestensis (Prokaryotes > Bacteria > Enterobacteria > Xenorhabdus)
Genes are placed on KEGG's reference pathway by orthology. The organism may not use every step.
Class: Pathway map

## Deoxyribonucleotide biosynthesis, ADP/GDP/CDP/UDP => dATP/dGTP/dCTP/dUTP (module M00053, complete in this genome)
Step 1: ADP => dADP. dADP + Thioredoxin disulfide + H2O <=> Thioredoxin + ADP (R02017, EC 1.17.4.1). Catalysed by ribonucleoside-diphosphate reductase alpha chain: nrdA (HGO23_07985); ribonucleoside-diphosphate reductase beta chain: nrdB (HGO23_07990).
Step 2: dADP <=> dATP. ATP + dADP <=> ADP + dATP (R01137, EC 2.7.4.6). Catalysed by nucleoside-diphosphate kinase: ndk (HGO23_06980).
Step 3: New starting compound: GDP => dGDP. dGDP + Thioredoxin disulfide + H2O <=> GDP + Thioredoxin (R02019, EC 1.17.4.1). Catalysed by ribonucleoside-diphosphate reductase alpha chain: nrdA; ribonucleoside-diphosphate reductase beta chain: nrdB.
Step 4: dGDP <=> dGTP. ATP + dGDP <=> ADP + dGTP (R01857, EC 2.7.4.6). Catalysed by nucleoside-diphosphate kinase: ndk.
Step 5: New starting compound: CDP => dCDP. dCDP + Thioredoxin disulfide + H2O <=> Thioredoxin + CDP (R02024, EC 1.17.4.1). Catalysed by ribonucleoside-diphosphate reductase alpha chain: nrdA; ribonucleoside-diphosphate reductase beta chain: nrdB.
Step 6: dCDP <=> dCTP. ATP + dCDP <=> ADP + dCTP (R02326, EC 2.7.4.6). Catalysed by nucleoside-diphosphate kinase: ndk.
Step 7: New starting compound: UDP <=> dUDP. dUDP + Thioredoxin disulfide + H2O <=> Thioredoxin + UDP (R02018, EC 1.17.4.1). Catalysed by ribonucleoside-diphosphate reductase alpha chain: nrdA; ribonucleoside-diphosphate reductase beta chain: nrdB.
Step 8: dUDP <=> dUTP. ATP + dUDP <=> ADP + dUTP (R02331, EC 2.7.4.6). Catalysed by nucleoside-diphosphate kinase: ndk.

## Pyrimidine deoxyribonucleotide biosynthesis, UDP => dTTP (module M00938, complete in this genome)
Step 1: UDP <=> dUDP. Reaction R02018 (nrdA, nrdB), as in step 7 of module M00053.
Step 2: dUDP <=> dUTP. Reaction R02331 (ndk), as in step 8 of module M00053.
Step 3: dUTP => dUMP. dUTP + H2O <=> dUMP + Diphosphate (R02100, EC 3.6.1.23). Catalysed by dUTP diphosphatase: dut (HGO23_19185).
Step 4: dUMP => dTMP. dUMP + 5,10-Methylenetetrahydrofolate <=> Dihydrofolate + dTMP (R02101, EC 2.1.1.45). Catalysed by thymidylate synthase: thyA (HGO23_16905).
Step 5: dTMP => dTDP. ATP + dTMP <=> ADP + dTDP (R02094, EC 2.7.4.9). Catalysed by dTMP kinase: HGO23_08370.
Step 6: dTDP <=> dTTP. ATP + dTDP <=> ADP + dTTP (R02093, EC 2.7.4.6). Catalysed by nucleoside-diphosphate kinase: ndk.

## Guanine ribonucleotide biosynthesis, IMP => GDP,GTP (module M00050, complete in this genome)
Step 1: IMP => Xanthosine 5'-phosphate. IMP + NAD+ + H2O <=> Xanthosine 5'-phosphate + NADH + H+ (R01130, EC 1.1.1.205). Catalysed by IMP dehydrogenase: guaB (HGO23_08735).
Step 2: Xanthosine 5'-phosphate => GMP. ATP + Xanthosine 5'-phosphate + Ammonia <=> AMP + Diphosphate + GMP (R01230, EC 6.3.5.2). Catalysed by GMP synthase (glutamine-hydrolysing): guaA (HGO23_08740), HGO23_15305. Alternatively: ATP + Xanthosine 5'-phosphate + L-Glutamine + H2O <=> AMP + Diphosphate + GMP + L-Glutamate (R01231, EC 6.3.5.2). Catalysed by GMP synthase (glutamine-hydrolysing): guaA, HGO23_15305.
Step 3: GMP <=> GDP. ATP + GMP <=> ADP + GDP (R00332, EC 2.7.4.8). Catalysed by guanylate kinase: gmk (HGO23_00985).
Step 4: GDP <=> GTP. ATP + GDP <=> ADP + GTP (R00330, EC 2.7.4.6). Catalysed by nucleoside-diphosphate kinase: ndk.

## Pyrimidine ribonucleotide biosynthesis, UMP => UDP/UTP,CDP/CTP (module M00052, complete in this genome)
Step 1: UMP <=> UDP. ATP + UMP <=> ADP + UDP (R00158, EC 2.7.4.22). Catalysed by uridylate kinase: pyrH (HGO23_16670).
Step 2: UDP <=> UTP. ATP + UDP <=> ADP + UTP (R00156, EC 2.7.4.6). Catalysed by nucleoside-diphosphate kinase: ndk.
Step 3: UTP => CTP. ATP + UTP + Ammonia <=> ADP + Orthophosphate + CTP (R00571, EC 6.3.4.2). Catalysed by CTP synthase: pyrG (HGO23_03920). Alternatively: ATP + UTP + L-Glutamine + H2O <=> ADP + Orthophosphate + CTP + L-Glutamate (R00573, EC 6.3.4.2). Catalysed by CTP synthase: pyrG.
Step 4: CTP <=> CDP. ATP + CDP <=> ADP + CTP (R00570, EC 2.7.4.6). Catalysed by nucleoside-diphosphate kinase: ndk.

## Adenine ribonucleotide biosynthesis, IMP => ADP,ATP (module M00049, complete in this genome)
Step 1: IMP => N6-(1,2-Dicarboxyethyl)-AMP. GTP + IMP + L-Aspartate <=> GDP + Orthophosphate + N6-(1,2-Dicarboxyethyl)-AMP (R01135, EC 6.3.4.4). Catalysed by adenylosuccinate synthase: HGO23_05000, HGO23_17925.
Step 2: N6-(1,2-Dicarboxyethyl)-AMP => AMP. N6-(1,2-Dicarboxyethyl)-AMP <=> Fumarate + AMP (R01083, EC 4.3.2.2). Catalysed by adenylosuccinate lyase: purB (HGO23_08455).
Step 3: AMP <=> ADP. ATP + AMP <=> 2 ADP (R00127, EC 2.7.4.3). Catalysed by adenylate kinase: adk (HGO23_15980).
Step 4: ADP <=> ATP. ATP + NDP <=> ADP + Nucleoside triphosphate (R00331, EC 2.7.4.6). Catalysed by nucleoside-diphosphate kinase: ndk.

## Adenine ribonucleotide degradation, AMP => Urate (module M00958, partly present)
Step 1: AMP => IMP. Reaction R00181. No gene is listed for this step.
Step 2: IMP => Inosine. IMP + H2O <=> Inosine + Orthophosphate (R01126, EC 3.1.3.5). Catalysed by 5'/3'-nucleotidase: surE (HGO23_16405); 5'-nucleotidase / UDP-sugar diphosphatase: HGO23_15950.
Step 3: From the substrate of step 1: AMP => Adenosine. AMP + H2O <=> Adenosine + Orthophosphate (R00183, EC 3.1.3.5). Catalysed by 5'/3'-nucleotidase: surE; 5'-nucleotidase / UDP-sugar diphosphatase: HGO23_15950.
Step 4: Adenosine => Inosine. Adenosine + H2O <=> Inosine + Ammonia (R01560, EC 3.5.4.4). Catalysed by adenosine deaminase: add (HGO23_09880), HGO23_10195; purine-nucleoside/S-methyl-5'-thioadenosine phosphorylase / adenosine deaminase: pgeF (HGO23_13960).
Step 5: Inosine <=> Hypoxanthine. Inosine + Orthophosphate <=> Hypoxanthine + alpha-D-Ribose 1-phosphate (R01863, EC 2.4.2.1). Catalysed by purine-nucleoside phosphorylase: deoD (HGO23_03215); purine-nucleoside/S-methyl-5'-thioadenosine phosphorylase / adenosine deaminase: pgeF.
Step 6: Hypoxanthine => Xanthine. Reaction R01768 or R01769. No gene is listed for this step.
Step 7: Xanthine => Urate. Reaction R02103 or R02107. No gene is listed for this step.

## Guanine ribonucleotide degradation, GMP => Urate (module M00959, partly present)
Step 1: GMP => Guanosine. GMP + H2O <=> Guanosine + Orthophosphate (R01227, EC 3.1.3.5). Catalysed by 5'/3'-nucleotidase: surE; 5'-nucleotidase / UDP-sugar diphosphatase: HGO23_15950.
Step 2: Guanosine <=> Guanine. Guanosine + Orthophosphate <=> Guanine + alpha-D-Ribose 1-phosphate (R02147, EC 2.4.2.1). Catalysed by purine-nucleoside phosphorylase: deoD; purine-nucleoside/S-methyl-5'-thioadenosine phosphorylase / adenosine deaminase: pgeF.
Step 3: Guanine => Xanthine. Reaction R01676. No gene is listed for this step.
Step 4: Xanthine => Urate. Reaction R02103 or R02107. No gene is listed for this step.

## Further reactions
AMP => Adenine. AMP + H2O <=> Adenine + D-Ribose 5-phosphate (R00182, EC 3.2.2.4). Catalysed by pyrimidine/purine-5'-nucleotide nucleosidase: HGO23_16760.
Adenine <=> AMP. AMP + Diphosphate <=> Adenine + 5-Phospho-alpha-D-ribose 1-diphosphate (R00190, EC 2.4.2.7). Catalysed by adenine phosphoribosyltransferase: apt (HGO23_16005).
Hypoxanthine => IMP. IMP + Diphosphate <=> Hypoxanthine + 5-Phospho-alpha-D-ribose 1-diphosphate (R01132, EC 2.4.2.8). Catalysed by hypoxanthine phosphoribosyltransferase: hpt (HGO23_05240).
dGTP => Deoxyguanosine. dGTP + H2O <=> Deoxyguanosine + Triphosphate (R01856, EC 3.1.5.1). Catalysed by dGTPase: dgt (HGO23_04900).
dGMP => Deoxyguanosine. dGMP + H2O <=> Deoxyguanosine + Orthophosphate (R01968, EC 3.1.3.5, 3.1.3.89). Catalysed by 5'/3'-nucleotidase: surE; 5'-deoxynucleotidase: yfbR (HGO23_07705); 5'-nucleotidase / UDP-sugar diphosphatase: HGO23_15950.
Deoxyguanosine <=> Guanine. Deoxyguanosine + Orthophosphate <=> Guanine + 2-Deoxy-D-ribose 1-phosphate (R01969, EC 2.4.2.1). Catalysed by purine-nucleoside phosphorylase: deoD.
Guanine => GMP. GMP + Diphosphate <=> Guanine + 5-Phospho-alpha-D-ribose 1-diphosphate (R01229, EC 2.4.2.22, 2.4.2.8). Catalysed by hypoxanthine phosphoribosyltransferase: hpt; xanthine phosphoribosyltransferase: gpt (HGO23_14130).
dGMP <=> dGDP. ATP + dGMP <=> ADP + dGDP (R02090, EC 2.7.4.8). Catalysed by guanylate kinase: gmk.
CMP => Cytosine. CMP + H2O <=> Cytosine + D-Ribose 5-phosphate (R00510, EC 3.2.2.10). Catalysed by pyrimidine/purine-5'-nucleotide nucleosidase: HGO23_16760.
Uracil => UMP. UMP + Diphosphate <=> Uracil + 5-Phospho-alpha-D-ribose 1-diphosphate (R00966, EC 2.4.2.9). Catalysed by uracil phosphoribosyltransferase: upp (HGO23_08610).
UMP => Uridine. UMP + H2O <=> Uridine + Orthophosphate (R00963, EC 3.1.3.5). Catalysed by 5'/3'-nucleotidase: surE; 5'-nucleotidase / UDP-sugar diphosphatase: HGO23_15950.
Uridine => UMP. ATP + Uridine <=> ADP + UMP (R00964, EC 2.7.1.48). Catalysed by uridine kinase: udk (HGO23_12620).
UMP => Uracil. UMP + H2O <=> Uracil + D-Ribose 5-phosphate (R12955, EC 3.2.2.10). Catalysed by pyrimidine/purine-5'-nucleotide nucleosidase: HGO23_16760.
Uridine => UMP. GTP + Uridine <=> GDP + UMP (R00968, EC 2.7.1.48). Catalysed by uridine kinase: udk.
Uridine => Uracil. Uridine + H2O <=> Uracil + D-Ribose (R01080, EC 3.2.2.3). Catalysed by inosine/uridine nucleosidase: HGO23_03120.
Uridine <=> Uracil. Uridine + Orthophosphate <=> Uracil + alpha-D-Ribose 1-phosphate (R01876, EC 2.4.2.3). Catalysed by uridine phosphorylase: udp (HGO23_16270).
CMP => Cytidine. CMP + H2O <=> Cytidine + Orthophosphate (R00511, EC 3.1.3.5). Catalysed by 5'/3'-nucleotidase: surE; 5'-nucleotidase / UDP-sugar diphosphatase: HGO23_15950.
Cytidine => CMP. ATP + Cytidine <=> ADP + CMP (R00513, EC 2.7.1.48). Catalysed by uridine kinase: udk.
CMP <=> CDP. ATP + CMP <=> ADP + CDP (R00512, EC 2.7.4.25). Catalysed by CMP/dCMP kinase: cmk (HGO23_12370).
Cytidine => CMP. GTP + Cytidine <=> GDP + CMP (R00517, EC 2.7.1.48). Catalysed by uridine kinase: udk.
Cytidine => Uridine. Cytidine + H2O <=> Uridine + Ammonia (R01878, EC 3.5.4.5). Catalysed by cytidine deaminase: HGO23_03585, cdd (HGO23_12645).
dUMP => dUDP. ATP + dUMP <=> ADP + dUDP (R02098, EC 2.7.4.9). Catalysed by dTMP kinase: HGO23_08370.
dUMP => Deoxyuridine. dUMP + H2O <=> Deoxyuridine + Orthophosphate (R02102, EC 3.1.3.5, 3.1.3.89). Catalysed by 5'/3'-nucleotidase: surE; 5'-deoxynucleotidase: yfbR; 5'-nucleotidase / UDP-sugar diphosphatase: HGO23_15950.
dCMP => Deoxycytidine. dCMP + H2O <=> Deoxycytidine + Orthophosphate (R01664, EC 3.1.3.5, 3.1.3.89). Catalysed by 5'/3'-nucleotidase: surE; 5'-deoxynucleotidase: yfbR; 5'-nucleotidase / UDP-sugar diphosphatase: HGO23_15950.
dCMP <=> dCDP. ATP + dCMP <=> ADP + dCDP (R01665, EC 2.7.4.25). Catalysed by CMP/dCMP kinase: cmk.
Deoxycytidine => Deoxyuridine. Deoxycytidine + H2O <=> Deoxyuridine + Ammonia (R02485, EC 3.5.4.5). Catalysed by cytidine deaminase: HGO23_03585, cdd.
dCTP => dUTP. dCTP + H2O <=> dUTP + Ammonia (R02325, EC 3.5.4.13). Catalysed by dCTP deaminase: dcd (HGO23_12615).
dTMP => Thymidine. dTMP + H2O <=> Thymidine + Orthophosphate (R01569, EC 3.1.3.5, 3.1.3.89). Catalysed by 5'/3'-nucleotidase: surE; 5'-deoxynucleotidase: yfbR; 5'-nucleotidase / UDP-sugar diphosphatase: HGO23_15950.
dTMP => Thymine. dTMP + H2O <=> Thymine + 2-Deoxy-D-ribose 1-phosphate (R12956, EC 3.2.2.10). Catalysed by pyrimidine/purine-5'-nucleotide nucleosidase: HGO23_16760.
Thymidine <=> Thymine. Thymidine + Orthophosphate <=> Thymine + 2-Deoxy-D-ribose 1-phosphate (R01570, EC 2.4.2.4). Catalysed by thymidine phosphorylase: deoA (HGO23_03205).
dTTP => dTMP. dTTP + H2O <=> dTMP + Diphosphate (R11323, EC 3.6.1.9, 3.6.1.-). Catalysed by nucleoside triphosphate diphosphatase: mazG (HGO23_04920); nucleoside triphosphate pyrophosphatase: maf (HGO23_01920).
Inosine <=> IMP. ATP + Inosine <=> ADP + IMP (R01131, EC 2.7.1.73). Catalysed by inosine kinase: HGO23_15965.
Inosine => Hypoxanthine. Inosine + H2O <=> Hypoxanthine + D-Ribose (R01770, EC 3.2.2.2). Catalysed by inosine/uridine nucleosidase: HGO23_03120.
Adenosine <=> Adenine. Adenosine + Orthophosphate <=> Adenine + alpha-D-Ribose 1-phosphate (R01561, EC 2.4.2.1). Catalysed by purine-nucleoside phosphorylase: deoD; purine-nucleoside/S-methyl-5'-thioadenosine phosphorylase / adenosine deaminase: pgeF.
Xanthine => Xanthosine 5'-phosphate. Xanthosine 5'-phosphate + Diphosphate <=> Xanthine + 5-Phospho-alpha-D-ribose 1-diphosphate (R02142, EC 2.4.2.22, 2.4.2.8). Catalysed by hypoxanthine phosphoribosyltransferase: hpt; xanthine phosphoribosyltransferase: gpt.
Xanthosine 5'-phosphate => Xanthosine. Xanthosine 5'-phosphate + H2O <=> Xanthosine + Orthophosphate (R02719, EC 3.1.3.5). Catalysed by 5'/3'-nucleotidase: surE; 5'-nucleotidase / UDP-sugar diphosphatase: HGO23_15950.
Xanthosine <=> Xanthine. Xanthosine + Orthophosphate <=> Xanthine + alpha-D-Ribose 1-phosphate (R02297, EC 2.4.2.1). Catalysed by purine-nucleoside phosphorylase: deoD.
ATP => AMP. ATP + H2O <=> AMP + Diphosphate (R00087, EC 3.6.1.9). Catalysed by nucleoside triphosphate diphosphatase: mazG.
ATP => dATP. ATP + Formate <=> dATP + CO2 + H2O (R11634, EC 1.1.98.6). Catalysed by ribonucleoside-triphosphate reductase (formate): nrdD (HGO23_17615).
GTP => GMP. GTP + H2O <=> GMP + Diphosphate (R00426, EC 3.6.1.9). Catalysed by nucleoside triphosphate diphosphatase: mazG.
GTP => dGTP. GTP + Formate <=> dGTP + CO2 + H2O (R11633, EC 1.1.98.6). Catalysed by ribonucleoside-triphosphate reductase (formate): nrdD.
UTP => UMP. UTP + H2O <=> UMP + Diphosphate (R00662, EC 3.6.1.9, 3.6.1.-). Catalysed by nucleoside triphosphate diphosphatase: mazG; nucleoside triphosphate pyrophosphatase: maf.
UTP => dUTP. UTP + Formate <=> dUTP + CO2 + H2O (R11635, EC 1.1.98.6). Catalysed by ribonucleoside-triphosphate reductase (formate): nrdD.
CTP => CMP. CTP + H2O <=> CMP + Diphosphate (R00515, EC 3.6.1.9, 3.6.1.-). Catalysed by nucleoside triphosphate diphosphatase: mazG; nucleoside triphosphate pyrophosphatase: maf.
CTP => dCTP. CTP + Formate <=> dCTP + CO2 + H2O (R11636, EC 1.1.98.6). Catalysed by ribonucleoside-triphosphate reductase (formate): nrdD.
Guanosine <=> GMP. ATP + Guanosine <=> ADP + GMP (R01228, EC 2.7.1.73). Catalysed by inosine kinase: HGO23_15965.
XTP => Xanthosine 5'-phosphate. XTP + H2O <=> Xanthosine 5'-phosphate + Diphosphate (R02720, EC 3.6.1.66). Catalysed by XTP/dITP diphosphohydrolase: HGO23_14305.
dIDP <=> dITP. ATP + dIDP <=> ADP + dITP (R03530, EC 2.7.4.6). Catalysed by nucleoside-diphosphate kinase: ndk.
dITP => 2'-Deoxyinosine 5'-phosphate. dITP + H2O <=> 2'-Deoxyinosine 5'-phosphate + Diphosphate (R03531, EC 3.6.1.66). Catalysed by XTP/dITP diphosphohydrolase: HGO23_14305.
2'-Deoxyinosine 5'-phosphate => Deoxyinosine. 2'-Deoxyinosine 5'-phosphate + H2O <=> Deoxyinosine + Orthophosphate (R12958, EC 3.1.3.5, 3.1.3.89). Catalysed by 5'/3'-nucleotidase: surE; 5'-deoxynucleotidase: yfbR; 5'-nucleotidase / UDP-sugar diphosphatase: HGO23_15950.
Deoxyinosine <=> Hypoxanthine. Deoxyinosine + Orthophosphate <=> Hypoxanthine + 2-Deoxy-D-ribose 1-phosphate (R02748, EC 2.4.2.1). Catalysed by purine-nucleoside phosphorylase: deoD.
XTP => XDP. XTP + H2O <=> XDP + Orthophosphate (R12589, EC 3.6.1.73). Catalysed by inosine/xanthosine triphosphatase: yjjX (HGO23_03510).
ITP => IDP. ITP + H2O <=> IDP + Orthophosphate (R00719, EC 3.6.1.73). Catalysed by inosine/xanthosine triphosphatase: yjjX.
IDP <=> ITP. ATP + IDP <=> ADP + ITP (R00722, EC 2.7.4.6). Catalysed by nucleoside-diphosphate kinase: ndk.
dAMP <=> dADP. ATP + dAMP <=> ADP + dADP (R01547, EC 2.7.4.3). Catalysed by adenylate kinase: adk.
dAMP => Deoxyadenosine. dAMP + H2O <=> Deoxyadenosine + Orthophosphate (R02088, EC 3.1.3.5, 3.1.3.89). Catalysed by 5'/3'-nucleotidase: surE; 5'-deoxynucleotidase: yfbR; 5'-nucleotidase / UDP-sugar diphosphatase: HGO23_15950.
Deoxyadenosine => Deoxyinosine. Deoxyadenosine + H2O <=> Deoxyinosine + Ammonia (R02556, EC 3.5.4.4). Catalysed by adenosine deaminase: add, HGO23_10195.
Deoxyadenosine <=> Adenine. Deoxyadenosine + Orthophosphate <=> Adenine + 2-Deoxy-D-ribose 1-phosphate (R02557, EC 2.4.2.1). Catalysed by purine-nucleoside phosphorylase: deoD.

## Modules complete in this genome
Adenine ribonucleotide biosynthesis, IMP => ADP,ATP (M00049)
Guanine ribonucleotide biosynthesis, IMP => GDP,GTP (M00050)
Pyrimidine ribonucleotide biosynthesis, UMP => UDP/UTP,CDP/CTP (M00052)
Deoxyribonucleotide biosynthesis, ADP/GDP/CDP/UDP => dATP/dGTP/dCTP/dUTP (M00053)
Pyrimidine deoxyribonucleotide biosynthesis, UDP => dTTP (M00938)
